# Pyrimidine metabolism - Hymenobacter sp. BT18
KEGG pathway hrs00240
Organism: Hymenobacter sp. BT18 (Prokaryotes > Bacteria > Bacteroidota > Hymenobacter)
The steps and any description are KEGG's general ones. This genome's genes are matched to them by orthology.
Class: Metabolism > Nucleotide metabolism

[Pyrimidine degradation, uracil => beta-alanine, thymine => 3-aminoisobutanoate (module M00046, complete in this genome)]
Step 1: Uracil <=> 5,6-Dihydrouracil. 5,6-Dihydrouracil + NAD+ <=> Uracil + NADH + H+ (R00977, EC 1.3.1.1). Catalysed by dihydropyrimidine dehydrogenase (NAD+) subunit PreT: HER32_16300; dihydropyrimidine dehydrogenase (NAD+) subunit PreA: preA (HER32_16295).
Step 2: 5,6-Dihydrouracil <=> 3-Ureidopropionate. 5,6-Dihydrouracil + H2O <=> 3-Ureidopropionate (R02269, EC 3.5.2.2). Catalysed by dihydropyrimidinase: hydA (HER32_16315).
Step 3: 3-Ureidopropionate => beta-Alanine. 3-Ureidopropionate + H2O <=> beta-Alanine + CO2 + Ammonia (R00905, EC 3.5.1.6). Catalysed by beta-ureidopropionase: HER32_16305.
Step 4: New starting compound: Thymine <=> (R)-5,6-Dihydrothymine. (R)-5,6-Dihydrothymine + NAD+ <=> Thymine + NADH + H+ (R11026, EC 1.3.1.1). Catalysed by dihydropyrimidine dehydrogenase (NAD+) subunit PreT: HER32_16300; dihydropyrimidine dehydrogenase (NAD+) subunit PreA: preA.
Step 5: (R)-5,6-Dihydrothymine <=> (R)-3-Ureidoisobutyrate. (R)-5,6-Dihydrothymine + H2O <=> (R)-3-Ureidoisobutyrate (R03055, EC 3.5.2.2). Catalysed by dihydropyrimidinase: hydA.
Step 6: (R)-3-Ureidoisobutyrate => (R)-3-Amino-2-methylpropanoate. (R)-3-Ureidoisobutyrate + H2O <=> (R)-3-Amino-2-methylpropanoate + CO2 + Ammonia (R04666, EC 3.5.1.6). Catalysed by beta-ureidopropionase: HER32_16305.

[Pyrimidine ribonucleotide biosynthesis, UMP => UDP/UTP,CDP/CTP (module M00052, complete in this genome)]
Step 1: UMP <=> UDP. ATP + UMP <=> ADP + UDP (R00158, EC 2.7.4.22). Catalysed by uridylate kinase: HER32_07955.
Step 2: UDP <=> UTP. ATP + UDP <=> ADP + UTP (R00156, EC 2.7.4.6). Catalysed by nucleoside-diphosphate kinase: HER32_13625.
Step 3: UTP => CTP. ATP + UTP + Ammonia <=> ADP + Orthophosphate + CTP (R00571, EC 6.3.4.2). Catalysed by CTP synthase: HER32_05270. Alternatively: ATP + UTP + L-Glutamine + H2O <=> ADP + Orthophosphate + CTP + L-Glutamate (R00573, EC 6.3.4.2). Catalysed by CTP synthase: HER32_05270.
Step 4: CTP <=> CDP. ATP + CDP <=> ADP + CTP (R00570, EC 2.7.4.6). Catalysed by nucleoside-diphosphate kinase: HER32_13625.

[Deoxyribonucleotide biosynthesis, ADP/GDP/CDP/UDP => dATP/dGTP/dCTP/dUTP (module M00053, complete in this genome)]
Step 1: ADP => dADP. dADP + Thioredoxin disulfide + H2O <=> Thioredoxin + ADP (R02017, EC 1.17.4.1). Catalysed by ribonucleoside-diphosphate reductase alpha chain: HER32_09285; ribonucleoside-diphosphate reductase beta chain: HER32_09275.
Step 2: dADP => dATP. ATP + dADP <=> ADP + dATP (R01137, EC 2.7.4.6). Catalysed by nucleoside-diphosphate kinase: HER32_13625.
Step 3: New starting compound: GDP => dGDP. dGDP + Thioredoxin disulfide + H2O <=> GDP + Thioredoxin (R02019, EC 1.17.4.1). Catalysed by ribonucleoside-diphosphate reductase alpha chain: HER32_09285; ribonucleoside-diphosphate reductase beta chain: HER32_09275.
Step 4: dGDP => dGTP. ATP + dGDP <=> ADP + dGTP (R01857, EC 2.7.4.6). Catalysed by nucleoside-diphosphate kinase: HER32_13625.
Step 5: New starting compound: CDP => dCDP. dCDP + Thioredoxin disulfide + H2O <=> Thioredoxin + CDP (R02024, EC 1.17.4.1). Catalysed by ribonucleoside-diphosphate reductase alpha chain: HER32_09285; ribonucleoside-diphosphate reductase beta chain: HER32_09275.
Step 6: dCDP <=> dCTP. ATP + dCDP <=> ADP + dCTP (R02326, EC 2.7.4.6). Catalysed by nucleoside-diphosphate kinase: HER32_13625.
Step 7: New starting compound: UDP => dUDP. dUDP + Thioredoxin disulfide + H2O <=> Thioredoxin + UDP (R02018, EC 1.17.4.1). Catalysed by ribonucleoside-diphosphate reductase alpha chain: HER32_09285; ribonucleoside-diphosphate reductase beta chain: HER32_09275.
Step 8: dUDP <=> dUTP. ATP + dUDP <=> ADP + dUTP (R02331, EC 2.7.4.6). Catalysed by nucleoside-diphosphate kinase: HER32_13625.

[De novo pyrimidine biosynthesis, glutamine (+ PRPP) => UMP (module M00051, partly present)]
Step 1: L-Glutamine => Carbamoyl phosphate. 2 ATP + L-Glutamine + HCO3- + H2O <=> 2 ADP + Orthophosphate + L-Glutamate + Carbamoyl phosphate (R00575, EC 6.3.5.5). Catalysed by carbamoyl-phosphate synthase large subunit: carB (HER32_16435), carB (HER32_00470); carbamoyl-phosphate synthase small subunit: carA (HER32_16430), carA (HER32_00475).
Step 2: Carbamoyl phosphate => N-Carbamoyl-L-aspartate. Carbamoyl phosphate + L-Aspartate <=> Orthophosphate + N-Carbamoyl-L-aspartate (R01397, EC 2.1.3.2). Catalysed by aspartate carbamoyltransferase catalytic subunit: HER32_00495.
Step 3: N-Carbamoyl-L-aspartate <=> (S)-Dihydroorotate. (S)-Dihydroorotate + H2O <=> N-Carbamoyl-L-aspartate (R01993, EC 3.5.2.3). Catalysed by dihydroorotase: HER32_00490.
Step 4: (S)-Dihydroorotate <=> Orotate. (S)-Dihydroorotate + Quinone <=> Orotate + Hydroquinone (R01868, EC 1.3.5.2). Catalysed by dihydroorotate dehydrogenase: HER32_13240. Alternatively: (S)-Dihydroorotate + NAD+ <=> Orotate + H+ + NADH (R01869, EC 1.3.1.14). Catalysed by dihydroorotate dehydrogenase (NAD+) catalytic subunit: HER32_11725.
Step 5: Orotate + 5-Phospho-alpha-D-ribose 1-diphosphate <=> Orotidine 5'-phosphate. Orotidine 5'-phosphate + Diphosphate <=> Orotate + 5-Phospho-alpha-D-ribose 1-diphosphate (R01870, EC 2.4.2.10). Catalysed by orotate phosphoribosyltransferase: HER32_11735.
Step 6: Orotidine 5'-phosphate => UMP. Orotidine 5'-phosphate <=> UMP + CO2 (R00965, EC 4.1.1.23). Catalysed by orotidine-5'-phosphate decarboxylase: pyrF (HER32_11730).

[Pyrimidine deoxyribonucleotide biosynthesis, UDP => dTTP (module M00938, partly present)]
Step 1: UDP => dUDP. Reaction R02018 (HER32_09285, HER32_09275), as in step 7 of module M00053.
Step 2: dUDP <=> dUTP. Reaction R02331 (HER32_13625), as in step 8 of module M00053.
Step 3: dUTP => dUMP. dUTP + H2O <=> dUMP + Diphosphate (R02100, EC 3.6.1.23). Catalysed by dUTP diphosphatase: dut (HER32_08420).
Step 4: dUMP => dTMP. dUMP + 5,10-Methylenetetrahydrofolate <=> Dihydrofolate + dTMP (R02101, EC 2.1.1.45). Catalysed by thymidylate synthase: HER32_01065.
Step 5: dTMP => dTDP. Reaction R02094. No gene is listed for this step.
Step 6: dTDP <=> dTTP. ATP + dTDP <=> ADP + dTTP (R02093, EC 2.7.4.6). Catalysed by nucleoside-diphosphate kinase: HER32_13625.

[Further reactions]
3-Oxopropanoate => 3-Hydroxypropanoate. 3-Hydroxypropanoate + NADP+ <=> 3-Oxopropanoate + NADPH + H+ (R09289, EC 1.1.1.-). Catalysed by 3-hydroxy acid dehydrogenase / malonic semialdehyde reductase: HER32_19310.
Uracil => UMP. UMP + Diphosphate <=> Uracil + 5-Phospho-alpha-D-ribose 1-diphosphate (R00966, EC 2.4.2.9). Catalysed by uracil phosphoribosyltransferase: upp (HER32_13290).
UMP => Uridine. UMP + H2O <=> Uridine + Orthophosphate (R00963, EC 3.1.3.5). Catalysed by 5'-nucleotidase: HER32_05970; 5'/3'-nucleotidase: surE (HER32_19780).
Uridine => UMP. ATP + Uridine <=> ADP + UMP (R00964, EC 2.7.1.48). Catalysed by uridine kinase: HER32_07090.
Uridine => UMP. UTP + Uridine <=> UDP + UMP (R00967). Catalysed by uridine kinase: HER32_07090.
Uridine => UMP. GTP + Uridine <=> GDP + UMP (R00968, EC 2.7.1.48). Catalysed by uridine kinase: HER32_07090.
Uridine => UMP. ITP + Uridine <=> IDP + UMP (R00970). Catalysed by uridine kinase: HER32_07090.
Uridine <=> Uracil. Uridine + Orthophosphate <=> Uracil + alpha-D-Ribose 1-phosphate (R01876, EC 2.4.2.3). Catalysed by uridine phosphorylase: HER32_19410.
Uridine => UMP. dGTP + Uridine <=> dGDP + UMP (R01880). Catalysed by uridine kinase: HER32_07090.
Uridine => UMP. dTTP + Uridine <=> dTDP + UMP (R02097). Catalysed by uridine kinase: HER32_07090.
Uridine => UMP. dCTP + Uridine <=> dCDP + UMP (R02327). Catalysed by uridine kinase: HER32_07090.
Uridine => UMP. dUTP + Uridine <=> dUDP + UMP (R02332). Catalysed by uridine kinase: HER32_07090.
dUMP => Deoxyuridine. dUMP + H2O <=> Deoxyuridine + Orthophosphate (R02102, EC 3.1.3.5). Catalysed by 5'-nucleotidase: HER32_05970; 5'/3'-nucleotidase: surE.
Deoxyuridine => dUMP. ATP + Deoxyuridine <=> ADP + dUMP (R02099, EC 2.7.1.21). Catalysed by thymidine kinase: HER32_13585.
Deoxyuridine <=> Uracil. Deoxyuridine + Orthophosphate <=> Uracil + 2-Deoxy-D-ribose 1-phosphate (R02484, EC 2.4.2.3). Catalysed by uridine phosphorylase: HER32_19410.
dTMP => Thymidine. dTMP + H2O <=> Thymidine + Orthophosphate (R01569, EC 3.1.3.5). Catalysed by 5'-nucleotidase: HER32_05970; 5'/3'-nucleotidase: surE.
Thymidine => dTMP. ATP + Thymidine <=> ADP + dTMP (R01567, EC 2.7.1.21). Catalysed by thymidine kinase: HER32_13585.
dTTP => dTMP. dTTP + H2O <=> dTMP + Diphosphate (R11323, EC 3.6.1.-). Catalysed by nucleoside triphosphate pyrophosphatase: maf (HER32_00790).
UTP => UMP. UTP + H2O <=> UMP + Diphosphate (R00662, EC 3.6.1.-). Catalysed by nucleoside triphosphate pyrophosphatase: maf.
CTP => CMP. CTP + H2O <=> CMP + Diphosphate (R00515, EC 3.6.1.-). Catalysed by nucleoside triphosphate pyrophosphatase: maf.
Cytosine => Uracil. Cytosine + H2O <=> Uracil + Ammonia (R00974, EC 3.5.4.1). Catalysed by cytosine/creatinine deaminase: HER32_02010.
Cytidine => CMP. ATP + Cytidine <=> ADP + CMP (R00513, EC 2.7.1.48). Catalysed by uridine kinase: HER32_07090.
CMP => Cytidine. CMP + H2O <=> Cytidine + Orthophosphate (R00511, EC 3.1.3.5). Catalysed by 5'-nucleotidase: HER32_05970; 5'/3'-nucleotidase: surE.
Cytidine => CMP. UTP + Cytidine <=> UDP + CMP (R00516). Catalysed by uridine kinase: HER32_07090.
CMP <=> CDP. ATP + CMP <=> ADP + CDP (R00512, EC 2.7.4.25). Catalysed by CMP/dCMP kinase: HER32_14595.
dCMP => Deoxycytidine. dCMP + H2O <=> Deoxycytidine + Orthophosphate (R01664, EC 3.1.3.5). Catalysed by 5'-nucleotidase: HER32_05970; 5'/3'-nucleotidase: surE.
Deoxycytidine => dCMP. ATP + Deoxycytidine <=> ADP + dCMP (R01666, EC 2.7.1.74). Catalysed by deoxyadenosine/deoxycytidine kinase: HER32_16045.
dCMP <=> dCDP. ATP + dCMP <=> ADP + dCDP (R01665, EC 2.7.4.25). Catalysed by CMP/dCMP kinase: HER32_14595.
2'-Deoxy-5-hydroxymethylcytidine-5'-diphosphate => 2'-Deoxy-5-hydroxymethylcytidine-5'-triphosphate. 2'-Deoxy-5-hydroxymethylcytidine-5'-diphosphate + ATP <=> 2'-Deoxy-5-hydroxymethylcytidine-5'-triphosphate + ADP (R00139, EC 2.7.4.6). Catalysed by nucleoside-diphosphate kinase: HER32_13625.
Deoxycytidine => Deoxyuridine. Deoxycytidine + H2O <=> Deoxyuridine + Ammonia (R02485, EC 3.5.4.5). Catalysed by cytidine deaminase: cdd (HER32_19320).
dCTP => dUTP. dCTP + H2O <=> dUTP + Ammonia (R02325, EC 3.5.4.13). Catalysed by dCTP deaminase: HER32_18295.
Cytidine => CMP. GTP + Cytidine <=> GDP + CMP (R00517, EC 2.7.1.48). Catalysed by uridine kinase: HER32_07090.
Cytidine => CMP. dATP + Cytidine <=> dADP + CMP (R01548). Catalysed by uridine kinase: HER32_07090.
Cytidine => Uridine. Cytidine + H2O <=> Uridine + Ammonia (R01878, EC 3.5.4.5). Catalysed by cytidine deaminase: cdd.
Cytidine => CMP. dGTP + Cytidine <=> dGDP + CMP (R02091). Catalysed by uridine kinase: HER32_07090.
Cytidine => CMP. dCTP + Cytidine <=> dCDP + CMP (R02371). Catalysed by uridine kinase: HER32_07090.
Cytidine => CMP. dUTP + Cytidine <=> dUDP + CMP (R02372). Catalysed by uridine kinase: HER32_07090.
5-Methylcytosine => Thymine. 5-Methylcytosine + H2O <=> Thymine + Ammonia (R01411, EC 3.5.4.1). Catalysed by cytosine/creatinine deaminase: HER32_02010.
3'-UMP => Uridine. 3'-UMP + H2O <=> Uridine + Orthophosphate (R01877, EC 3.1.3.6). Catalysed by 5'/3'-nucleotidase: surE.
3'-CMP => Cytidine. 3'-CMP + H2O <=> Cytidine + Orthophosphate (R02370, EC 3.1.3.6). Catalysed by 5'/3'-nucleotidase: surE.

[Compounds on the reference map, across all species]
UDP; DNA; RNA; CMP; CTP; L-Glutamine; UTP; Urea; beta-Alanine; UMP; Uracil; CDP; 5-Phospho-alpha-D-ribose 1-diphosphate; Carbamoyl phosphate; Thymine; Thymidine; 3-Oxopropanoate; dCMP; Orotate; Uridine; (S)-Dihydroorotate; dTDP; dTMP; dUMP; Cytosine; Malonate; 5,6-Dihydrouracil; N-Carbamoyl-L-aspartate; dCTP; dTTP; dUTP; Cytidine; Deoxyuridine; 2-Deoxy-D-ribose 1-phosphate; dCDP; Barbiturate; Deoxycytidine; 3',5'-Cyclic CMP; 3-Hydroxypropanoate; Orotidine 5'-phosphate; Pseudouridine 5'-phosphate; (R)-3-Amino-2-methylpropanoate; dUDP; 3'-UMP; Carbamate; Pseudouridine; Methylmalonate; 2',3'-Cyclic CMP; 2',3'-Cyclic UMP; 5-Methylcytosine; 3-Ureidopropionate; 5-Hydroxymethyldeoxycytidylate; 5-Methylbarbiturate; 3'-CMP; P1,P4-Bis(5'-uridyl) tetraphosphate; 2'-Deoxy-5-hydroxymethylcytidine-5'-diphosphate; 2'-Deoxy-5-hydroxymethylcytidine-5'-triphosphate; 3-Oxo-3-ureidopropanoate; (Z)-3-Ureidoacrylate peracid; (Z)-3-Peroxyaminoacrylate; Aminoacrylate; Ureidoacrylate; 3-Oxo-3-ureidoisobutyrate; (R)-5,6-Dihydrothymine; (R)-3-Ureidoisobutyrate; 3',5'-Cyclic UMP

[Modules complete in this genome]
Pyrimidine degradation, uracil => beta-alanine, thymine => 3-aminoisobutanoate (M00046)
Pyrimidine ribonucleotide biosynthesis, UMP => UDP/UTP,CDP/CTP (M00052)
Deoxyribonucleotide biosynthesis, ADP/GDP/CDP/UDP => dATP/dGTP/dCTP/dUTP (M00053)

[Related pathways]
Pentose phosphate pathway; Arginine biosynthesis; Alanine, aspartate and glutamate metabolism; Valine, leucine and isoleucine degradation; beta-Alanine metabolism
